Glycerolipid metabolism in Propionibacterium freudenreichii subsp freudenreichii DSM 20271
Subsystem of EMBL GEMs Propionibacterium freudenreichii subsp freudenreichii DSM 20271, a genome-scale metabolic model of Propionibacterium freudenreichii subsp freudenreichii DSM 20271. It holds 3 reactions and 4 genes.
The model file names no subsystems; reactions are grouped by the subsystem or pathway that their identifiers have in BiGG, VMH, KEGG or MetaCyc, so a group may be only a fragment of its pathway.

- D-Glyceraldehyde + H+ + NADPH → Glycerol + NADP+ in the cytosol. Alcohol dehydrogenase  glycerol  NADP (EC 1.1.1.72), encoded by WP_013161282.1.
- ATP + Dihydroxyacetone → ADP + Dihydroxyacetone phosphate + H+ in the cytosol. Dihydroxyacetone kinase (EC 2.7.1.29), encoded by WP_044636105.1 or WP_044636447.1.
- D-Glyceraldehyde + H2O + NAD+ → (R)-Glycerate + 2 H+ + NADH in the cytosol. D-Glyceraldehyde dehydrogenase (EC 1.2.1.3), encoded by WP_013161775.1.